One subsystem of SRR9206312.asm1 (Gibbons-Lab/2021_microbiome_course_data), a genome-scale metabolic model of an organism or community that the file does not name: 5 reactions and 4 genes.
The model file names no subsystems; reactions are grouped by the subsystem or pathway that their identifiers have in BiGG, VMH, KEGG or MetaCyc, so a group may be only a fragment of its pathway.

1. Galactose-6-phosphate isomerase
   D-Galactose 6-phosphate <=> D-Tagatose 6-phosphate  (cytosol)
   MetaNetX MNXR99928

2. CT6PT
   CTP + D-Tagatose 6-phosphate => CDP + H+ + D-Tagatose 1,6-biphosphate  (cytosol)
   Genes: k141_121_24

3. UT6PT
   D-Tagatose 6-phosphate + UTP => H+ + D-Tagatose 1,6-biphosphate + UDP  (cytosol)
   Genes: k141_121_24

4. Aldose 1-epimerase (galactose), EC 5.1.3.3
   Beta D-Galactose => D-Galactose  (cytosol)
   Genes: k141_109_27 or k141_138_2
   Rhea 28675, 28676; MetaNetX MNXR99987

5. Raffinose galactohydrolase, EC 3.2.1.22
   H2O + Raffinose => D-Galactose + Sucrose  (cytosol)
   Genes: k141_62_43
   KEGG R01103, R06070; MetaNetX MNXR103419

Subsystem: Galactose metabolism